Achromobacter xylosoxidans GCA_001275845.1 (cristalzucsd/Achromobacter_xylosoxidans): Transport, Outer Membrane Porin
Organism: Achromobacter xylosoxidans
92 reactions and 38 genes.
The model file names no subsystems; reactions are grouped by the subsystem or pathway that their identifiers have in BiGG, VMH, KEGG or MetaCyc, so a group may be only a fragment of its pathway.

reaction | equation | compartment | EC | gene rule | PMID
26DAHtex: Meso-2,6-Diaminoheptanedioate transport via diffusion (extracellular to periplasm) | Meso-2,6-Diaminoheptanedioate [extracellular] ⇌ Meso-2,6-Diaminoheptanedioate [periplasm] | several | - | G_KOQ17780__46__1 | -
ACtex: Acetate transport via diffusion (extracellular to periplasm) | Acetate [extracellular] ⇌ Acetate [periplasm] | several | - | G_KOQ24116__46__1 | -
GLUtex: L-glutamate transport via diffusion (extracellular to periplasm) | L-Glutamate [extracellular] ⇌ L-Glutamate [periplasm] | several | - | - | -
GLYtex: Glycine transport via diffusion (extracellular to periplasm) | Glycine [extracellular] ⇌ Glycine [periplasm] | several | - | - | -
GLYCtex: Glycerol transport via diffusion (extracellular to periplasm) | Glycerol [extracellular] ⇌ Glycerol [periplasm] | several | - | - | -
Htex: Proton transport via diffusion (extracellular to periplasm) | H+ [extracellular] ⇌ H+ [periplasm] | several | - | - | -
H2Otex: H2O transport via diffusion (extracellular to periplasm) | H2O [extracellular] ⇌ H2O [periplasm] | several | - | - | -
GALCTNtex: D-galactonate transport via diffusion (extracellular to periplasm) | D-Galactonate [extracellular] ⇌ D-Galactonate [periplasm] | several | - | G_KOQ26052__46__1 or G_KOQ24306__46__1 or G_KOQ17682__46__1 or G_KOQ25003__46__1 | -
GAMtex: D-glucosamine transport via diffusion (extracellular to periplasm) | D-Glucosamine [extracellular] ⇌ D-Glucosamine [periplasm] | several | - | - | -
GBBTNtex: Gamma-butyrobetaine transport via diffusion (extracellular to periplasm) | Gamma-butyrobetaine [extracellular] ⇌ Gamma-butyrobetaine [periplasm] | several | - | G_KOQ24493__46__1 | -
L_LACtex: L-lactate transport via diffusion (extracellular to periplasm) | L-Lactate [extracellular] ⇌ L-Lactate [periplasm] | several | - | - | -
HIStex: L-histidine transport via diffusion (extracellular to periplasm) | L-Histidine [extracellular] ⇌ L-Histidine [periplasm] | several | - | G_KOQ31592__46__1 | -
HXAtex: Hexanoate transport via diffusion (extracellular to periplasm) | Hexanoate (n-C6:0) [extracellular] ⇌ Hexanoate (n-C6:0) [periplasm] | several | - | - | -
HYXNtex: Hypoxanthine transport via diffusion (extracellular to periplasm) | Hypoxanthine [extracellular] ⇌ Hypoxanthine [periplasm] | several | - | - | -
ILEtex: L-isoleucine transport via diffusion (extracellular to periplasm) | L-Isoleucine [extracellular] ⇌ L-Isoleucine [periplasm] | several | - | - | -
INSTtex: Inositol transport via diffusion (extracellular to periplasm) | Myo-Inositol [extracellular] ⇌ Myo-Inositol [periplasm] | several | - | G_KOQ31680__46__1 | -
Ktex: Potassium transport via diffusion (extracellular to periplasm) | Potassium [extracellular] ⇌ Potassium [periplasm] | several | - | - | -
GLCNtex: D-gluconate transport via diffusion (extracellular to periplasm) | D-Gluconate [extracellular] ⇌ D-Gluconate [periplasm] | several | - | - | -
GLNtex: L-glutamine transport via diffusion (extracellular to periplasm) | L-Glutamine [extracellular] ⇌ L-Glutamine [periplasm] | several | - | - | -
O2tex: Oxygen transport via diffusion (extracellular to periplasm) | O2 [extracellular] ⇌ O2 [periplasm] | several | - | - | -
ASPtex: L-aspartate transport via diffusion (extracellular to periplasm) | L-Aspartate [extracellular] ⇌ L-Aspartate [periplasm] | several | - | - | -
PHEtex: L-phenylalanine transport via diffusion (extracellular to periplasm) | L-Phenylalanine [extracellular] ⇌ L-Phenylalanine [periplasm] | several | - | - | -
PItex: Phosphate transport via diffusion (extracellular to periplasm) | Phosphate [extracellular] ⇌ Phosphate [periplasm] | several | - | - | -
LYStex: L-lysine transport via diffusion (extracellular to periplasm) | L-Lysine [extracellular] ⇌ L-Lysine [periplasm] | several | - | - | -
FRUtex: D-fructose transport via diffusion (extracellular to periplasm) | D-Fructose [extracellular] ⇌ D-Fructose [periplasm] | several | - | - | -
FUMtex: Fumarate transport via diffusion (extracellular to periplasm) | Fumarate [extracellular] ⇌ Fumarate [periplasm] | several | - | - | -
FE2tex: Iron (II) transport via diffusion (extracellular to periplasm) | Fe2+ [extracellular] ⇌ Fe2+ [periplasm] | several | - | G_KOQ30855__46__1 or G_KOQ21678__46__1 | -
NO2tex: Nitrite transport via diffusion (extracellular to periplasm) | Nitrite [extracellular] ⇌ Nitrite [periplasm] | several | - | G_KOQ19732__46__1 or G_KOQ19733__46__1 | -
PNTOtex: Pantothenate transport via diffusion (extracellular to periplasm) | (R)-Pantothenate [extracellular] ⇌ (R)-Pantothenate [periplasm] | several | - | - | -
UREAtex: Urea transport via diffusion (extracellular to periplasm) | Urea [extracellular] ⇌ Urea [periplasm] | several | - | - | -
VALtex: L-valine transport via diffusion (extracellular to periplasm) | L-Valine [extracellular] ⇌ L-Valine [periplasm] | several | - | - | -
PPTtex: Phosphonate transport via diffusion (extracellular to periplasm) | Phosphonate [extracellular] ⇌ Phosphonate [periplasm] | several | - | G_KOQ24843__46__1 | -
SERtex: L-serine transport via diffusion (extracellular to periplasm) | L-Serine [extracellular] ⇌ L-Serine [periplasm] | several | - | - | -
NOtex: Nitric oxide transport via diffusion (extracellular to periplasm) | Nitric oxide [extracellular] ⇌ Nitric oxide [periplasm] | several | - | - | -
N2Otex: Nitrious oxide transport via diffusion (extracellular to periplasm) | Nitrous oxide [extracellular] ⇌ Nitrous oxide [periplasm] | several | - | - | -
PEAMNtex: Phenethylamine transport via diffusion (extracellular to periplasm) | Phenethylamine [extracellular] ⇌ Phenethylamine [periplasm] | several | - | - | -
SO3tex: Sulfite transport via diffusion (extracellular to periplasm) | Sulfite [extracellular] ⇌ Sulfite [periplasm] | several | - | G_KOQ19548__46__1 | -
SO4tex: Sulfate transport via diffusion (extracellular to periplasm) | Sulfate [extracellular] ⇌ Sulfate [periplasm] | several | - | - | -
SUCCtex: Succinate transport via diffusion (extracellular to periplasm) | Succinate [extracellular] ⇌ Succinate [periplasm] | several | - | - | -
CITtex: Citrate transport via diffusion (extracellular to periplasm) | Citrate [extracellular] ⇌ Citrate [periplasm] | several | - | G_KOQ21349__46__1 | -
METtex: L-methionine transport via diffusion (extracellular to periplasm) | L-Methionine [extracellular] ⇌ L-Methionine [periplasm] | several | - | - | -
MOBDtex: Molybdate transport via diffusion (extracellular to periplasm) | Molybdate [extracellular] ⇌ Molybdate [periplasm] | several | - | G_KOQ24952__46__1 | -
NI2tex: Nickel transport via diffusion (extracellular to periplasm) | Nickel [extracellular] ⇌ Nickel [periplasm] | several | - | - | -
NACtex: Nicotinic acid transport via diffusion (extracellular to periplasm) | Nicotinate [extracellular] ⇌ Nicotinate [periplasm] | several | - | - | -
NH4tex: Ammonia transport via diffusion (extracellular to periplasm) | Ammonium [extracellular] ⇌ Ammonium [periplasm] | several | - | - | -
H2O2tex: Hydrogen peroxide transport via diffusion (external) | Hydrogen peroxide [extracellular] ⇌ Hydrogen peroxide [periplasm] | several | - | - | -
ADEtex: Adenine transport via diffusion (extracellular to periplasm) | Adenine [extracellular] ⇌ Adenine [periplasm] | several | - | G_KOQ22014__46__1 | -
ALAtex: L-alanine transport via diffusion (extracellular to periplasm) | L-Alanine [extracellular] ⇌ L-Alanine [periplasm] | several | - | - | -
ARBtex: L-arabinose transport via diffusion (extracellular to periplasm) | L-Arabinose [extracellular] ⇌ L-Arabinose [periplasm] | several | - | G_KOQ26184__46__1 | -
ASCBtex: L-ascorbate transport via diffusion (extracellular to periplasm) | L-Ascorbate [extracellular] ⇌ L-Ascorbate [periplasm] | several | - | - | -
BUTtex: Butyrate transport via diffusion (extracellular to periplasm) | Butyrate (n-C4:0) [extracellular] ⇌ Butyrate (n-C4:0) [periplasm] | several | - | - | -
FE3tex: Iron (III) transport via diffusion (extracellular to periplasm) | Iron (Fe3+) [extracellular] ⇌ Iron (Fe3+) [periplasm] | several | - | - | -
MG2tex: Magnesium (Mg+2) transport via diffusion (extracellular to periplasm) | Magnesium [extracellular] ⇌ Magnesium [periplasm] | several | - | G_KOQ18948__46__1 | -
Zn2tex: Zinc (Zn+2) transport via diffusion (extracellular to periplasm) | Zinc [extracellular] ⇌ Zinc [periplasm] | several | - | - | -
CD2tex: Cadmium (Cd+2) transport via diffusion (extracellular to periplasm) | Cadmium [extracellular] ⇌ Cadmium [periplasm] | several | - | G_KOQ30332__46__1 | -
CO2tex: CO2 transport via diffusion (extracellular to periplasm) | CO2 [extracellular] ⇌ CO2 [periplasm] | several | - | - | -
COBALT2tex: Cobalt (Co+2) transport via diffusion (extracellular to periplasm) | Co2+ [extracellular] ⇌ Co2+ [periplasm] | several | - | - | -
CSNtex: Cytosine transport via diffusion (extracellular to periplasm) | Cytosine [extracellular] ⇌ Cytosine [periplasm] | several | - | - | -
XTSNtex: Xanthosine transport via diffusion (extracellular to periplasm) | Xanthosine [extracellular] ⇌ Xanthosine [periplasm] | several | - | G_KOQ23397__46__1 | -
CYStex: L-cysteine transport via diffusion (extracellular to periplasm) | L-Cysteine [extracellular] ⇌ L-Cysteine [periplasm] | several | - | - | -
H2Stex: H2s transport via diffusion (extracellular to periplasm) | Hydrogen sulfide [extracellular] ⇌ Hydrogen sulfide [periplasm] | several | - | - | -
CMPtex: CMP transport via diffusion (extracellular to periplasm) | CMP [extracellular] ⇌ CMP [periplasm] | several | - | G_KOQ25562__46__1 or G_KOQ24544__46__1 or G_KOQ28604__46__1 or G_KOQ22934__46__1 | -
CU2tex: Copper (Cu+2) transport via diffusion (extracellular to periplasm) | Copper [extracellular] ⇌ Copper [periplasm] | several | - | - | -
CLtex: Chloride (Cl-1) transport via diffusion (extracellular to periplasm) | Chloride [extracellular] ⇌ Chloride [periplasm] | several | - | - | -
MNtex: Manganese (Mn+2) transport via diffusion (extracellular to periplasm) | Manganese [extracellular] ⇌ Manganese [periplasm] | several | - | - | -
ACSERtex: O-Acetyl-L-serine transport via diffusion (extracellular to periplasm) | O-Acetyl-L-serine [extracellular] ⇌ O-Acetyl-L-serine [periplasm] | several | - | G_KOQ27044__46__1 or G_KOQ25918__46__1 | -
MALtex: Malate transport via diffusion (extracellular to periplasm) | L-Malate [extracellular] ⇌ L-Malate [periplasm] | several | - | - | -
THMtex: Thiamine transport via diffusion (extracellular to periplasm) | Thiamin [extracellular] ⇌ Thiamin [periplasm] | several | - | - | -
PROtex: L-proline transport via diffusion (extracellular to periplasm) | L-Proline [extracellular] ⇌ L-Proline [periplasm] | several | - | - | -
ASNtex: L-asparagine transport via diffusion (extracellular to periplasm) | L-Asparagine [extracellular] ⇌ L-Asparagine [periplasm] | several | - | - | -
CA2tex: Calcium (Ca+2) transport via diffusion (extracellular to periplasm) | Calcium [extracellular] ⇌ Calcium [periplasm] | several | 3.6.3.8 | - | -
MALDtex: D-Malate transport via diffusion (extracellular to periplasm) | D-Malate [extracellular] ⇌ D-Malate [periplasm] | several | - | - | -
MEOHtex: Methanol transport via diffusion (extracellular to periplasm) | Methanol [extracellular] ⇌ Methanol [periplasm] | several | - | - | -
BTNtex: Biotin transport via diffusion (extracellular to periplasm) | Biotin [extracellular] ⇌ Biotin [periplasm] | several | - | G_KOQ23753__46__1 | -
PYDXtex: Pyridoxal transport via diffusion (extracellular) | Pyridoxal [extracellular] ⇌ Pyridoxal [periplasm] | several | - | - | -
QUIN2tex: Quinate transport via diffusion (extracellular to periplasm) | Quinate [extracellular] ⇌ Quinate [periplasm] | several | - | G_KOQ19960__46__1 | -
NO3tex: Nitrate transport via diffusion (extracellular to periplasm) | Nitrate [extracellular] ⇌ Nitrate [periplasm] | several | - | - | -
ALLTNtex: Allantoin transport via diffusion (extracellular to periplasm) | Allantoin [extracellular] ⇌ Allantoin [periplasm] | several | - | - | -
ORNtex: Ornithine transport via diffusion (extracellular to periplasm) | Ornithine [extracellular] ⇌ Ornithine [periplasm] | several | - | - | -
12PPDStex: (S)-Propane-1,2-diol transport via diffusion (extracellular to periplasm) | (S)-Propane-1,2-diol [extracellular] ⇌ (S)-Propane-1,2-diol [periplasm] | several | - | - | -
AKGtex: Alpha-ketoglutarate transport via diffusion (extracellular to periplasm) | 2-Oxoglutarate [extracellular] ⇌ 2-Oxoglutarate [periplasm] | several | - | - | -
PPAtex: Propionate transport via diffusion | Propionate (n-C3:0) [extracellular] ⇌ Propionate (n-C3:0) [periplasm] | several | - | - | -
THRtex: L-threonine transport via diffusion (extracellular to periplasm) | L-Threonine [extracellular] ⇌ L-Threonine [periplasm] | several | - | - | -
ACACtex: Acetoacetate transport via diffusion (extracellular to periplasm) | Acetoacetate [extracellular] ⇌ Acetoacetate [periplasm] | several | - | - | -
PYRtex: Pyruvate transport via diffusion (extracellular to periplasm) | Pyruvate [extracellular] ⇌ Pyruvate [periplasm] | several | - | - | -
GALCTNLtex: L-galactonate transport via diffusion (extracellular to periplasm) | L-Galactonate [extracellular] ⇌ L-Galactonate [periplasm] | several | - | G_KOQ26618__46__1 | -
O2Stex: Superoxide anion transport via diffusion (extracellular to periplasm) | Superoxide anion [extracellular] ⇌ Superoxide anion [periplasm] | several | - | G_KOQ27909__46__1 | -
TUNGStex: Tungstate transport via diffusion (extracellular to periplasm) | Tungstate [extracellular] ⇌ Tungstate [periplasm] | several | - | G_KOQ19432__46__1 | -
TARTRDtex: D-tartrate transport via diffusion (extracellular to periplasm) | D-tartrate [extracellular] ⇌ D-tartrate [periplasm] | several | - | G_KOQ29262__46__1 | -
TTRCYCtex: Tetracycline transport via diffusion (extracellular to periplasm) | Tetracycline [extracellular] ⇌ Tetracycline [periplasm] | several | - | G_KOQ24646__46__1 | -
NAtex: Sodium transport via diffusion (extracellular to periplasm) | Sodium [extracellular] ⇌ Sodium [periplasm] | several | - | G_KOQ20350__46__1 | -
METDtex: D-methionine transport via diffusion (extracellular to periplasm) | D-Methionine [extracellular] ⇌ D-Methionine [periplasm] | several | - | G_KOQ22312__46__1 or G_KOQ18826__46__1 | -